Cardiolipin Biosynthesis CL(20:2(11Z,14Z)/18:1(9Z)/20:5(5Z,8Z,11Z,14Z,17Z)/20:4(5Z,8Z,11Z,14Z)) (SMP0240644)

Organism: Homo sapiens
Category: Metabolic

Reactions among these elements:
1. Dihydroxyacetone phosphate + NADH => Glycerol 3-phosphate + NAD; catalyst: Glycerol-3-phosphate dehydrogenase [NAD(+)], cytoplasmic (GPD1)
2. Eicosadienoyl-CoA + Glycerol 3-phosphate => Coenzyme A + LysoPA(20:2(11Z,14Z)/0:0); catalyst: Glycerol-3-phosphate acyltransferase (GPAM)

Proteins:
Glycerol-3-phosphate dehydrogenase [NAD(+)], cytoplasmic (GPD1, P21695); 1-Acyl-sn-glycerol-3-phosphate acyltransferase epsilon (AGPAT5, Q9NUQ2); Phosphatidate cytidylyltransferase 2 (CDS2, O95674); CDP-diacylglycerol--glycerol-3-phosphate 3-phosphatidyltransferase, mitochondrial (PGS1, Q32NB8); Phosphatidylglycerophosphatase and protein-tyrosine phosphatase 1 (PTPMT1, Q8WUK0); Cardiolipin synthase (CRLS1, Q9UJA2); Glycerol-3-phosphate acyltransferase

Genes in the diagram:
GPAM

Metabolites:
Coenzyme A; Cytidine monophosphate; Cytidine triphosphate; Dihydroxyacetone phosphate; Eicosadienoyl-CoA; Glycerol 3-phosphate; Hydrogen Ion; LysoPA(20:2(11Z,14Z)/0:0); NAD; NADH; Oleoyl-CoA; PA(20:2(11Z,14Z)/18:1(9Z)); PG(16:0/16:0); Phosphate; Pyrophosphate; Water

Description:
Cardiolipin (CL) is an important component of the inner mitochondrial membrane where it constitutes about 20% of the total lipid composition. It is essential for the optimal function of numerous enzymes that are involved in mitochondrial energy metabolism (Wikipedia). Cardiolipin biosynthesis occurs mainly in the mitochondria, but there also exists an alternative synthesis route for CDP-diacylglycerol that takes place in the endoplasmic reticulum. This second route may supplement this pathway. All membrane-localized enzymes are coloured dark green in the image. First, dihydroxyacetone phosphate (or glycerone phosphate) from glycolysis is used by the cytosolic enzyme glycerol-3-phosphate dehydrogenase [NAD(+)] to synthesize sn-glycerol 3-phosphate. Second, the mitochondrial outer membrane enzyme glycerol-3-phosphate acyltransferase esterifies an acyl-group to the sn-1 position of sn-glycerol 3-phosphate to form 1-acyl-sn-glycerol 3-phosphate (lysophosphatidic acid or LPA). Third, the enzyme 1-acyl-sn-glycerol-3-phosphate acyltransferase converts LPA into phosphatidic acid (PA or 1,2-diacyl-sn-glycerol 3-phosphate) by esterifying an acyl-group to the sn-2 position of the glycerol backbone. PA is then transferred to the inner mitochondrial membrane to continue cardiolipin synthesis. Fourth, magnesium-dependent phosphatidate cytidylyltransferase catalyzes the conversion of PA into CDP-diacylglycerol. Fifth, CDP-diacylglycerol--glycerol-3-phosphate 3-phosphatidyltransferase synthesizes phosphatidylglycerophosphate (PGP). Sixth, phosphatidylglycerophosphatase and protein-tyrosine phosphatase dephosphorylates PGP to form phosphatidylglycerol (PG). Last, cardiolipin synthase catalyzes the synthesis of cardiolipin by transferring a phosphatidyl group from a second CDP-diacylglycerol to PG. It requires a divalent metal cation cofactor.

References:
PMID 16678169, PMID 21173190, PMID 22409430, PMID 18238778, PMID 16460752, PMID 24549054, PMID 7772607, PMID 14702039, PMID 17974005